Reactions with no subsystem in Sulfolobus islandicus (strain Y.N.15.51 / Yellowstone #2) (part 2 of 3)
Subsystem of Path2Models BMID000000142016, a genome-scale metabolic model of Sulfolobus islandicus (strain Y.N.15.51 / Yellowstone #2). It holds 363 reactions and 341 genes.

reaction | equation | compartment | EC | gene rule | PMID
formate:acceptor oxidoreductase | H(+) + formate + an oxidized electron acceptor <=> CO(2) + AH2 | intracellular | 1.1.99.33 | MetaCyc_GHVO_295_MONOMER or MetaCyc_GHVO_1726_MONOMER | -
(R)-2-hydroxy-acid:acceptor 2-oxidoreductase | pyruvate + AH2 <=> (R)-lactate + an oxidized electron acceptor | intracellular | 1.1.99.6 | MetaCyc_GHVO_626_MONOMER or MetaCyc_GHVO_1605_MONOMER | -
Chlorite:acceptor oxidoreductase | H(+) + H2O + chlorite + an oxidized electron acceptor <=> AH2 + chlorate | intracellular | 1.97.1.1 | - | -
MNXR58298_i | H2O + carbon monoxide + an oxidized electron acceptor <=> CO(2) + AH2 | intracellular | 1.2.99.2 | MetaCyc_GHVO_2074_MONOMER or MetaCyc_GHVO_2771_MONOMER or MetaCyc_GHVO_2926_MONOMER or MetaCyc_GHVO_2927_MONOMER or MetaCyc_GHVO_3021_MONOMER | -
MNXR63219_i | H(+) + a 2(R)-hydroperoxy fatty acid <=> CO(2) + H2O + fatty aldehyde | intracellular | - | - | -
N-carbamoyl-L-amino acid amidohydrolase | CO(2) + NH4(+) + an L-amino acid <=> N-carbamoyl-L-amino acid + H2O | intracellular | 3.5.1.87 | MetaCyc_GHVO_3057_MONOMER | -
MNXR62608_i | CO(2) + phosphoenolpyruvate + IDP <=> ITP(3-) + oxaloacetate | intracellular | 4.1.1.32 | MetaCyc_GHVO_69_MONOMER or MetaCyc_GHVO_2732_MONOMER | -
MNXR52452_i | a menaquinol + oxaloacetate <=> a menaquinone + (S)-malate | intracellular | 1.1.5.4 | - | -
MNXR52112_i | succinate(2-) + a menaquinone <=> a menaquinol + fumarate(2-) | intracellular | 1.3.5.4 | MetaCyc_GHVO_2857_MONOMER | -
MNXR22505_i | L-canavanine + fumarate(2-) <=> canavaninosuccinate | intracellular | 4.3.2.1 | MetaCyc_GHVO_1383_MONOMER | -
MNXR20784_i | H(+) + canavaninosuccinate + diphosphate(3-) + AMP <=> O-ureidohomoserine + ATP + L-aspartate(1-) | intracellular | 6.3.4.5 | MetaCyc_GHVO_1382_MONOMER | -
MNXR23556_i | carbamoyl phosphate(2-) + L-canaline <=> O-ureidohomoserine + phosphate | intracellular | 2.1.3.- | MetaCyc_GHVO_1576_MONOMER | -
MNXR64189_i | succinate(2-) + L-glutamine residue <=> an ubiquinol + fumarate(2-) | intracellular | 1.3.5.1 | MetaCyc_GHVO_2858_MONOMER | -
MNXR62271_i | ethanol + L-glutamine residue <=> an ubiquinol + acetaldehyde | intracellular | 1.1.5.5 | MetaCyc_GHVO_1525_MONOMER or MetaCyc_GHVO_2994_MONOMER | -
MNXR62045_i | 5 H(+) + NADH(2-) + L-glutamine residue <=> 4 H(+) + an ubiquinol + NAD(+) | intracellular | 1.6.5.3 | MetaCyc_GHVO_1065_MONOMER or MetaCyc_GHVO_1066_MONOMER or MetaCyc_GHVO_1069_MONOMER or MetaCyc_GHVO_1070_MONOMER or MetaCyc_GHVO_1071_MONOMER or MetaCyc_GHVO_1073_MONOMER or MetaCyc_GHVO_1719_MONOMER | -
MNXR62394_i | H2O + pyruvate + L-glutamine residue <=> CO(2) + an ubiquinol + acetate | intracellular | 1.2.5.1 | MetaCyc_GHVO_1710_MONOMER | -
MNXR63948_i | (S)-dihydroorotate + L-glutamine residue <=> an ubiquinol + orotate | intracellular | 1.3.5.2, 1.3.99.11 | MetaCyc_GHVO_1356_MONOMER | -
MNXR63912_i | H(+) + NADH(2-) + L-glutamine residue <=> an ubiquinol + NAD(+) | intracellular | 1.6.5.3, 1.6.5.9 | MetaCyc_GHVO_1065_MONOMER or MetaCyc_GHVO_1066_MONOMER or MetaCyc_GHVO_1069_MONOMER or MetaCyc_GHVO_1070_MONOMER or MetaCyc_GHVO_1073_MONOMER | -
MNXR63900_i | L-glutamine residue + sn-glycerol 3-phosphate(2-) <=> an ubiquinol + glycerone phosphate | intracellular | 1.1.5.3 | - | -
[eIF5A-precursor]-deoxyhypusine:NAD+ oxidoreductase | H(+) + NADH(2-) + an [eIF5A-precursor]-N-(4-aminobutylidene)-lysine <=> an [eIF5A-precursor]-deoxyhypusine + NAD(+) | intracellular | 2.5.1.46 | MetaCyc_GHVO_1667_MONOMER | -
MNXR19533_i | H(+) + an [eIF5A-precursor]-deoxyhypusine + propane-1,3-diamine <=> spermidine(3+) + an [eIF5A-precursor]-lysine | intracellular | 2.5.1.46 | MetaCyc_GHVO_1667_MONOMER | -
MNXR62977_i | an [eIF5A-precursor]-lysine + a [protein]-N-(4-aminobutylidene)-lysine <=> a [protein]-L-lysine + an [eIF5A-precursor]-N-(4-aminobutylidene)-lysine | intracellular | - | MetaCyc_GHVO_1667_MONOMER | -
MNXR62976_i | H(+) + propane-1,3-diamine + a [protein]-N-(4-aminobutylidene)-lysine <=> N-[(E)-4-ammoniobutylidene]propane-1,3-diaminium + a [protein]-L-lysine | intracellular | - | MetaCyc_GHVO_1667_MONOMER | -
spermidine:NAD+ oxidoreductase | H(+) + NADH(2-) + N-[(E)-4-ammoniobutylidene]propane-1,3-diaminium <=> spermidine(3+) + NAD(+) | intracellular | 2.5.1.46 | MetaCyc_GHVO_1667_MONOMER | -
MNXR63378_i | NADH(2-) + CO(2) + 2-oxobutanoate <=> β-methyl-D-malate + NAD(+) | intracellular | - | MetaCyc_GHVO_1480_MONOMER | -
MNXR61625_i | CoA + 2-oxoglutarate + NAD(+) <=> NADH(2-) + CO(2) + succinyl-CoA | intracellular | - | MetaCyc_GHVO_2129_MONOMER | -
MNXR64187_i | ADP + phosphate + succinyl-CoA <=> CoA + succinate(2-) + ATP | intracellular | 6.2.1.5 | MetaCyc_GHVO_2982_MONOMER or MetaCyc_GHVO_2983_MONOMER | -
R02508 | H(+) + succinate(2-) + cystathionine <=> L-cysteine zwitterion + O-succinyl-L-homoserinate(1-) | intracellular | 2.5.1.48 | YN1551_RS13270 | -
MNXR21031_i | (5-hydroxyindol-3-yl)acetaldehyde + L-cysteine zwitterion <=> 5-hydroxyindole thiazolidine carboxylate + H2O | intracellular | - | - | -
MNXR3074_i | D-threo-isocitrate(3-) <=> succinate(2-) + glyoxylate | intracellular | 4.1.3.1 | MetaCyc_GHVO_2429_MONOMER | -
MNXR62033_i | (R)-methylmalonyl-CoA <=> succinyl-CoA | intracellular | 5.4.99.2 | MetaCyc_GHVO_2921_MONOMER | -
MNXR63636_i | H(+) + NADPH + succinyl-CoA <=> CoA + 4-oxobutanoate + NADP(+) | intracellular | 1.2.1.76 | MetaCyc_GHVO_2999_MONOMER | -
MNXR5632_i | H(+) + oxalatosuccinate(3-) + NADPH <=> D-threo-isocitrate(3-) + NADP(+) | intracellular | 1.1.1.-, 1.1.1.42 | MetaCyc_GHVO_3272_MONOMER | -
MNXR444_i | H2O + cis-aconitate(3-) <=> D-threo-isocitrate(3-) | intracellular | 4.2.1.3 | MetaCyc_GHVO_1799_MONOMER | -
RXN-14047 | citrate <=> D-threo-isocitrate(3-) | intracellular | - | MetaCyc_GHVO_1799_MONOMER | -
MNXR5767_i | H(+) + NADH(2-) + oxalatosuccinate(3-) <=> D-threo-isocitrate(3-) + NAD(+) | intracellular | 1.1.1.-, 1.1.1.41 | MetaCyc_GHVO_3272_MONOMER | -
MNXR3068_i | D-threo-isocitrate(3-) + NAD(+) <=> NADH(2-) + CO(2) + 2-oxoglutarate | intracellular | 1.1.1.286, 1.1.1.41 | MetaCyc_GHVO_3272_MONOMER | -
MNXR3069_i | D-threo-isocitrate(3-) + NADP(+) <=> CO(2) + 2-oxoglutarate + NADPH | intracellular | 1.1.1.42 | MetaCyc_GHVO_3272_MONOMER | -
MNXR19607_i | 2 H(+) + a [2-oxoglutarate dehydrogenase E2 protein] N6-lipoyl-L-lysine + 2-oxoglutarate <=> a [2-oxoglutarate dehydrogenase E2 protein] N6-S-succinyldihydrolipoyl-L-lysine + CO(2) | intracellular | 1.2.4.2 | - | -
MNXR63852_i | H(+) + a [2-oxoglutarate dehydrogenase E2 protein] N6-dihydrolipoyl-L-lysine + succinyl-CoA <=> CoA + a [2-oxoglutarate dehydrogenase E2 protein] N6-S-succinyldihydrolipoyl-L-lysine | intracellular | 2.3.1.61 | - | -
MNXR22038_i | H(+) + a reduced hydrogenase 3 + CO(2) <=> an oxidized hydrogenase 3 + formate | intracellular | - | MetaCyc_GHVO_295_MONOMER or MetaCyc_GHVO_1726_MONOMER | -
MNXR62576_i | 2 H(+) + a reduced hydrogenase 3 <=> an oxidized hydrogenase 3 + H2 | intracellular | - | - | -
Reduced ferredoxin:dinitrogen oxidoreductase (ATP-hydrolysing) | H2 <=> 2 H(+) + 2 e(-) | intracellular | 1.18.6.1 | MetaCyc_GHVO_1718_MONOMER | -
MNXR64198_i | thioredoxin <=> thioredoxin disulfide + 2 e(-) | intracellular | - | - | -
2'-Deoxyribonucleoside diphosphate:oxidized-thioredoxin 2'-oxidoreductase | thioredoxin + ribonucleoside diphosphate <=> thioredoxin disulfide + H2O + 2'-deoxyribonucleoside diphosphate | intracellular | 1.17.4.1 | MetaCyc_GHVO_1630_MONOMER or MetaCyc_GHVO_2997_MONOMER | -
GTP 7,8-8,9-dihydrolase | H2O + GTP <=> H(+) + formate + 7,8-dihydroneopterin 3'-triphosphate(4-) | intracellular | 3.5.4.16 | MetaCyc_GHVO_1107_MONOMER | -
MNXR55114_i | H(+) + 5-phosphoribosyl diphosphate + 4-aminobenzoate <=> diphosphate(3-) + CO(2) + 4-(β-D-ribofuranosyl)aminobenzene-5'-phosphate | intracellular | 2.4.2.- | MetaCyc_GHVO_1113_MONOMER | -
MNXR55232_i | 2-Amino-4-hydroxy-6-hydroxymethyl-7,8-dihydropteridine diphosphate + 4-(β-D-ribofuranosyl)aminobenzene-5'-phosphate <=> 2 H(+) + diphosphate(3-) + 7,8-H2pterin-6-yl-methyl-4-(β-D-ribofuranosyl)aminobenzene 5'-phosphate | intracellular | - | MetaCyc_GHVO_2914_MONOMER | -
MNXR64146_i | diphosphate(3-) + AMP + a (R)-2-hydroxy straight chain 2,3,4-saturated fatty acyl CoA <=> CoA + ATP + a (R)-2-hydroxy straight chain 2,3,4-saturated fatty acid | intracellular | 6.2.1.- | - | -
Deoxynucleoside triphosphate:DNA deoxynucleotidyltransferase | 2'-deoxyribonucleoside triphosphate + DNA <=> diphosphate(3-) + DNA | intracellular | 2.7.7.31, 2.7.7.49, 2.7.7.7 | MetaCyc_GHVO_1302_MONOMER or MetaCyc_GHVO_2943_MONOMER | -
MNXR61647_i | H2O + DNA <=> a 5'-phospho terminated DNA + a 3'-hydroxy terminated DNA | intracellular | 3.1.21.7 | MetaCyc_GHVO_2949_MONOMER | -
MNXR61655_i | H2O + a RNA-DNA hybrid <=> DNA + a nucleoside monophosphate | intracellular | 3.1.26.4 | MetaCyc_GHVO_2882_MONOMER | -
MNXR62054_i | H2O + a dinucleotide (nucleic acid) <=> 2 H(+) + 2 a nucleoside monophosphate | intracellular | 3.6.1.9 | MetaCyc_GHVO_871_MONOMER or MetaCyc_GHVO_2919_MONOMER | -
MNXR36846_i | DNA <=> DNA + a nucleoside monophosphate | intracellular | 3.1.11.2 | MetaCyc_GHVO_102_MONOMER | -
MNXR36946_i | H2O + ribonucleoside triphosphate <=> H(+) + diphosphate(3-) + a nucleoside monophosphate | intracellular | 3.6.1.19 | MetaCyc_GHVO_657_MONOMER | -
MNXR20777_i | diphosphate(3-) + Cyclic-Phosphate-Terminated-RNAs + AMP <=> 3-Prime-Phosphate-Terminated-RNAs + ATP | intracellular | 6.5.1.4 | MetaCyc_GHVO_2941_MONOMER | -
diphosphate phosphohydrolase | H(+) + 2 phosphate <=> diphosphate(3-) + H2O | intracellular | 3.6.1.1 | MetaCyc_GHVO_2887_MONOMER | -
MNXR24844_i | ATP + a tRNA precursor + 2 CTP(3-) <=> 3 diphosphate(3-) + a tRNA containing a 3' CCA end | intracellular | 2.7.7.72 | MetaCyc_GHVO_1739_MONOMER | -
MNXR14612_i | diphosphate(3-) + RNA <=> RNA + ribonucleoside triphosphate | intracellular | 2.7.7.48, 2.7.7.6 | MetaCyc_GHVO_759_MONOMER or MetaCyc_GHVO_962_MONOMER or MetaCyc_GHVO_963_MONOMER or MetaCyc_GHVO_964_MONOMER or MetaCyc_GHVO_1161_MONOMER or MetaCyc_GHVO_1162_MONOMER or MetaCyc_GHVO_1191_MONOMER or MetaCyc_GHVO_1506_MONOMER or MetaCyc_GHVO_1607_MONOMER | -
ATP:nucleoside-diphosphate phosphotransferase | H(+) + ATP + ribonucleoside diphosphate <=> ribonucleoside triphosphate + ADP | intracellular | 2.7.4.6 | MetaCyc_GHVO_966_MONOMER | -
MNXR61937_i | diphosphate(3-) + AMP + deoxyribonucleotide <=> deoxyribonucleotide + ATP + (deoxynucleotides)(m) | intracellular | 6.5.1.1 | MetaCyc_GHVO_875_MONOMER | -
MNXR63860_i | H(+) + MoO2-molybdopterin cofactor + GTP <=> diphosphate(3-) + Mo(VI)-molybdopterin guanine dinucleotide | intracellular | 2.7.7.77 | MetaCyc_GHVO_1415_MONOMER or MetaCyc_GHVO_1417_MONOMER | -
MNXR63392_i | Dimethylallyl diphosphate + 3-methyl-1-(2,4,6-trihydroxyphenyl)butan-1-one <=> H(+) + 4-prenylphlorisovalerophenone + diphosphate(3-) | intracellular | 2.5.1.- | MetaCyc_GHVO_814_MONOMER | -
MNXR63391_i | diphosphate(3-) + diprenylphlorisovalerophenone <=> 4-prenylphlorisovalerophenone + Dimethylallyl diphosphate | intracellular | 2.5.1.- | MetaCyc_GHVO_814_MONOMER | -
MNXR63394_i | diphosphate(3-) + diprenylphlorisobutyrophenone <=> 4-prenylphlorisobutyrophenone + Dimethylallyl diphosphate | intracellular | 2.5.1.- | MetaCyc_GHVO_814_MONOMER | -
MNXR55353_i | diphosphate(3-) + (Z)-15-tetracosenoyl-CoA + AMP <=> CoA + ATP + nervonate | intracellular | 6.2.1.3 | MetaCyc_GHVO_3020_MONOMER | -
RXN66-484 | pristanate + CoA + ATP <=> pristanoyl-CoA + diphosphate(3-) + AMP | intracellular | - | MetaCyc_GHVO_3020_MONOMER | -
RXN66-480 | phytenate: C20H37O2 + ATP + CoA <=> phytenoyl-CoA: C41H68N7O17P3S + AMP + diphosphate(3-) | intracellular | - | MetaCyc_GHVO_3020_MONOMER | -
MNXR2041_i | diphosphate(3-) + AMP + octanoyl-CoA(4-) <=> CoA + ATP + octanoate | intracellular | 6.2.1.2, 6.2.1.3 | MetaCyc_GHVO_3020_MONOMER | -
MNXR2010_i | diphosphate(3-) + AMP + oleoyl-CoA(4-) <=> CoA + ATP + oleate | intracellular | 6.2.1.3 | MetaCyc_GHVO_3020_MONOMER | -
MNXR22988_i | diphosphate(3-) + AMP + acyl-CoA <=> CoA + ATP + oleate | intracellular | 6.2.1.3 | MetaCyc_GHVO_3020_MONOMER | -
MNXR62726_i | diphosphate(3-) + AMP + eicosapentaenoyl-CoA <=> CoA + all-cis-5,8,11,14,17-icosapentaenoate + ATP | intracellular | 6.2.1.3 | MetaCyc_GHVO_3020_MONOMER | -
MNXR62670_i | 2 H(+) + 3-oxocholest-4-en-26-oate + CoA + ATP <=> diphosphate(3-) + AMP + 3-oxocholest-4-en-26-oyl-CoA | intracellular | 6.2.1.3 | MetaCyc_GHVO_3020_MONOMER | -
MNXR55347_i | diphosphate(3-) + AMP + α-linolenoyl-CoA <=> CoA + ATP + alpha-linolenate | intracellular | 6.2.1.3 | MetaCyc_GHVO_3020_MONOMER | -
MNXR22341_i | diphosphate(3-) + AMP + 3-[(3aS,4S,7aS)-7a-methyl-1,5-dioxo-octahydro-1H-inden-4-yl]propanoyl-CoA <=> CoA + ATP + 9,17-dioxo-1,2,3,4,10,19-hexanorandrostan-5-oate | intracellular | 6.2.1.3 | MetaCyc_GHVO_3020_MONOMER | -
MNXR64141_i | diphosphate(3-) + AMP + a 3-methyl-branched 2,3,4-saturated fatty acyl-CoA <=> CoA + ATP + a 3-methyl-branched 2,3,4-saturated fatty acid | intracellular | 6.2.1.- | MetaCyc_GHVO_3020_MONOMER | -
MNXR2015_i | diphosphate(3-) + AMP + linoleoyl-CoA(4-) <=> CoA + linoleate + ATP | intracellular | 6.2.1.3 | MetaCyc_GHVO_3020_MONOMER | -
RXN66-483 | a 2-methyl branched 2,3,4-saturated fatty acid: + CoA + ATP <=> a 2-methyl branched 2,3,4-saturated fatty acyl-CoA: + diphosphate(3-) + AMP | intracellular | - | MetaCyc_GHVO_3020_MONOMER | -
MNXR1994_i | caprate + CoA + ATP <=> diphosphate(3-) + AMP + decanoyl-CoA | intracellular | 6.2.1.3 | MetaCyc_GHVO_3020_MONOMER | -
geranylgeranyl-diphosphate:geranylgeranyl-diphosphate geranylgeranyltransferase | 2 Geranylgeranyl diphosphate <=> 2 diphosphate(3-) + all-trans-phytoene | intracellular | 2.5.1.-, 2.5.1.99 | MetaCyc_GHVO_933_MONOMER | -
MNXR62927_i | 2 trans,trans,cis-Geranylgeranyl diphosphate <=> 2 diphosphate(3-) + 15-cis-phytoene | intracellular | 2.5.1.32 | MetaCyc_GHVO_933_MONOMER | -
MNXR22014_i | plastoquinol-9 + 15,9'-di-cis-phytofluene <=> plastoquinone-9 + 15-cis-phytoene | intracellular | 1.3.5.5 | MetaCyc_GHVO_935_MONOMER | -
MNXR26753_i | 2 plastoquinol-9 + dioxygen <=> 2 plastoquinone-9 + 2 H2O + 4 hnu | intracellular | 1.10.3.9 | MetaCyc_GHVO_1070_MONOMER | -
MNXR22015_i | plastoquinol-9 + 9,9',15-tri-cis-zeta-carotene <=> plastoquinone-9 + 15,9'-di-cis-phytofluene | intracellular | 1.3.5.5 | MetaCyc_GHVO_935_MONOMER | -
MNXR21412_i | 2 plastoquinol-9 + 9,9',15-tri-cis-zeta-carotene <=> 2 plastoquinone-9 + 15-cis-phytoene | intracellular | 1.3.5.5 | MetaCyc_GHVO_935_MONOMER | -
squalene synthase | H(+) + 2 Farnesyl diphosphate + NADPH <=> 2 diphosphate(3-) + squalene + NADP(+) | intracellular | 2.5.1.21 | MetaCyc_GHVO_933_MONOMER | -
MNXR63690_i | H(+) + NADPH + acryloyl-CoA(4-) <=> NADP(+) + propanoyl-CoA | intracellular | 1.3.1.84 | MetaCyc_GHVO_1525_MONOMER | -
MNXR62080_i | H(+) + ADP + phosphate + (S)-methylmalonyl-CoA <=> ATP + bicarbonate + propanoyl-CoA | intracellular | 6.4.1.3 | MetaCyc_GHVO_2961_MONOMER | -
MNXR61852_i | H(+) + ADP + phosphate + malonyl-CoA <=> acetyl-CoA(4-) + ATP + bicarbonate | intracellular | 6.4.1.2 | MetaCyc_GHVO_2961_MONOMER | -
MNXR6776_i | oxaloacetate + phosphate <=> bicarbonate + phosphoenolpyruvate | intracellular | 4.1.1.31 | MetaCyc_GHVO_69_MONOMER | -
MNXR61851_i | CoA + acetoacetyl-CoA <=> 2 acetyl-CoA(4-) | intracellular | 2.3.1.9 | MetaCyc_GHVO_331_MONOMER or MetaCyc_GHVO_536_MONOMER or MetaCyc_GHVO_1291_MONOMER or MetaCyc_GHVO_1930_MONOMER or MetaCyc_GHVO_2110_MONOMER or MetaCyc_GHVO_2877_MONOMER or MetaCyc_GHVO_2995_MONOMER or MetaCyc_GHVO_3007_MONOMER | -
MNXR55229_i | 3 H(+) + acetyl-CoA(4-) + 3-hydroxyadipyl-CoA <=> CoA + 2-[(1R,6S)-1,6-dihydroxycyclohexa-2,4-dien-1-yl]acetyl-coA + 2 H2O | intracellular | - | MetaCyc_GHVO_736_MONOMER or MetaCyc_GHVO_1396_MONOMER or MetaCyc_GHVO_1981_MONOMER or MetaCyc_GHVO_2117_MONOMER or MetaCyc_GHVO_2162_MONOMER or MetaCyc_GHVO_2734_MONOMER or MetaCyc_GHVO_3151_MONOMER | -
MNXR24111_i | CoA + a [pyruvate dehydrogenase E2 protein] N6-S-acetyldihydrolipoyl-L-lysine <=> a [pyruvate dehydrogenase E2 protein] N6-dihydrolipoyl-L-lysine + acetyl-CoA(4-) | intracellular | 2.3.1.12 | MetaCyc_GHVO_1710_MONOMER | -
MNXR24110_i | H(+) + NADH(2-) + a [pyruvate dehydrogenase E2 protein] N6-lipoyl-L-lysine <=> a [pyruvate dehydrogenase E2 protein] N6-dihydrolipoyl-L-lysine + NAD(+) | intracellular | 1.8.1.4 | MetaCyc_GHVO_1710_MONOMER | -
MNXR61936_i | 2 H(+) + NADH(2-) + sirohydrochlorin <=> H(+) + precorrin-2(7-) + NAD(+) | intracellular | 1.3.1.76 | MetaCyc_GHVO_864_MONOMER | -
MNXR63613_i | 4 H(+) + cobalt-precorrin-2 <=> precorrin-2(7-) + Co(2+) | intracellular | 4.99.1.3 | MetaCyc_GHVO_1157_MONOMER | -
MNXR5286_i | H(+) + 2 S-adenosyl-L-homocysteine + precorrin-2(7-) <=> 2 S-adenosyl-L-methionine + uroporphyrinogen III(8-) | intracellular | 2.1.1.107 | MetaCyc_GHVO_511_MONOMER or MetaCyc_GHVO_1828_MONOMER or MetaCyc_GHVO_1983_MONOMER or MetaCyc_GHVO_2077_MONOMER or MetaCyc_GHVO_3146_MONOMER or MetaCyc_GHVO_348_MONOMER | -
MNXR9218_i | 2 H(+) + S-adenosyl-L-homocysteine + cobalt-precorrin-6A <=> S-adenosyl-L-methionine + cobalt-precorrin-5B | intracellular | 2.1.1.195 | MetaCyc_GHVO_112_MONOMER | -
MNXR9226_i | H2O + cobalt-precorrin-5A <=> H(+) + cobalt-precorrin-5B + acetaldehyde | intracellular | 3.7.1.12 | MetaCyc_GHVO_818_MONOMER | -
MNXR37815_i | H(+) + S-adenosyl-L-homocysteine + cobalt-precorrin-3 <=> S-adenosyl-L-methionine + cobalt-precorrin-2 | intracellular | 2.1.1.151 | MetaCyc_GHVO_110_MONOMER | -
MNXR49698_i | S-adenosyl-L-homocysteine + a methylated methyl acceptor <=> S-adenosyl-L-methionine + a demethylated methyl acceptor | intracellular | 2.1.1.- | - | -
MNXR24277_i | S-adenosyl-L-homocysteine + a methylated ribosomal protein L11 <=> S-adenosyl-L-methionine + a non-methylated ribosomal protein L11 | intracellular | - | MetaCyc_GHVO_1304_MONOMER | -
MNXR32575_i | H2O + uroporphyrinogen III(8-) <=> hydroxymethylbilane | intracellular | 4.2.1.75 | MetaCyc_GHVO_869_MONOMER | -
MNXR37222_i | 4 H(+) + H2O + 4 porphobilinogen(1-) <=> 4 H(+) + 4 NH4(+) + hydroxymethylbilane | intracellular | 2.5.1.61 | MetaCyc_GHVO_868_MONOMER | -
pyridoxal 5'-phosphate synthase (glutamine hydrolyzing) | H(+) + pyridoxal 5'-phosphate + 4 H2O + phosphate <=> NH4(+) + D-glyceraldehyde 3-phosphate + D-ribose 5-phosphate | intracellular | 4.3.3.6 | MetaCyc_GHVO_1319_MONOMER | -
pyridoxal 5'-phosphate synthase (glutamine hydrolyzing) | H(+) + pyridoxal 5'-phosphate + 3 H2O + L-glutamate + phosphate <=> L-glutamine zwitterion + D-glyceraldehyde 3-phosphate + D-ribose 5-phosphate | intracellular | 4.3.3.6 | MetaCyc_GHVO_1319_MONOMER | -
MNXR37519_i | preQ0 at position 15 of an archaeal tRNA + H2O + L-glutamine zwitterion <=> archaeosine at position 15 of an archaeal tRNA + L-glutamate | intracellular | 2.6.1.- | MetaCyc_GHVO_1013_MONOMER | -
MNXR63001_i | L-glutamate + N-acetylglutaminylglutamine amide <=> L-glutamine zwitterion + N-acetylglutaminylglutamine | intracellular | - | MetaCyc_GHVO_1320_MONOMER | -
MNXR62118_i | H(+) + ADP + D-ribose 5-phosphate <=> aldehydo-D-ribose + ATP | intracellular | 2.7.1.15 | MetaCyc_GHVO_689_MONOMER | -
MNXR24255_i | beta-D-ribose <=> aldehydo-D-ribose | intracellular | - | - | -
MNXR5507_i | H2O + cytidine <=> aldehydo-D-ribose + cytosine | intracellular | 3.2.2.- | - | -
MNXR20390_i | a [glycine-cleavage complex H protein] N6-aminomethyldihydrolipoyl-L-lysine + (6S)-5,6,7,8-tetrahydrofolate <=> a [glycine-cleavage complex H protein] N6-dihydrolipoyl-L-lysine + NH4(+) + (6R)-5,10-methylenetetrahydrofolate | intracellular | 2.1.2.10 | MetaCyc_GHVO_1619_MONOMER | -
MNXR23378_i | H(+) + NADH(2-) + a [glycine-cleavage complex H protein] N6-lipoyl-L-lysine <=> a [glycine-cleavage complex H protein] N6-dihydrolipoyl-L-lysine + NAD(+) | intracellular | 1.8.1.4 | MetaCyc_GHVO_1619_MONOMER | -
RXN66-479 | phytenal: C20H38O + NAD(+) + H2O <=> phytenate: C20H37O2 + NADH(2-) + 2 H(+) | intracellular | - | - | -
MNXR61443_i | H(+) + NADH(2-) + 2-methylacetoacetyl-CoA(4-) <=> 2-methyl-3-hydroxybutyryl-CoA + NAD(+) | intracellular | 1.1.1.178 | MetaCyc_GHVO_420_MONOMER | -
MNXR64201_i | H2O + 2-methylbut-2-enoyl-CoA <=> 2-methyl-3-hydroxybutyryl-CoA | intracellular | 4.2.1.17 | MetaCyc_GHVO_736_MONOMER or MetaCyc_GHVO_1396_MONOMER or MetaCyc_GHVO_1981_MONOMER or MetaCyc_GHVO_2117_MONOMER or MetaCyc_GHVO_2162_MONOMER or MetaCyc_GHVO_2734_MONOMER or MetaCyc_GHVO_3151_MONOMER or MetaCyc_GHVO_3152_MONOMER | -
MNXR22320_i | H(+) + NADH(2-) + 3,24-dioxocholest-4-en-26-oyl-CoA <=> NAD(+) + 24-hydroxy-3-oxocholest-4-en-26-oyl-CoA | intracellular | 1.1.1.35 | MetaCyc_GHVO_1388_MONOMER or MetaCyc_GHVO_2121_MONOMER or MetaCyc_GHVO_3011_MONOMER | -
L-Histidinol:NAD+ oxidoreductase | 3 H(+) + 2 NADH(2-) + L-histidine zwitterion <=> L-histidinol(1+) + H2O + 2 NAD(+) | intracellular | 1.1.1.23 | MetaCyc_GHVO_1343_MONOMER | -
(S)-3-methyl-2-oxopentanoate:NAD+ 2-oxidoreductase (CoA-methylbutanoylating) | CoA + (S)-3-methyl-2-oxovalerate + NAD(+) <=> NADH(2-) + CO(2) + 2-methylbutanoyl-CoA | intracellular | 1.2.1.-, 1.2.1.25 | MetaCyc_GHVO_2127_MONOMER | -
MNXR36760_i | an oxidized electron-transfer flavoprotein + 2-methylbutanoyl-CoA <=> a reduced electron-transfer flavoprotein + 2-methylbut-2-enoyl-CoA | intracellular | 1.3.8.5 | - | -
MNXR20180_i | crotonoyl-CoA(4-) + a reduced electron-transfer flavoprotein <=> an oxidized electron-transfer flavoprotein + butanoyl-CoA | intracellular | 1.3.8.1 | - | -
MNXR37192_i | 2-methylbutanoyl-CoA + an [apo BCAA dehydrogenase E2 protein] N6-dihydrolipoyl-L-lysine <=> [lipoamide acyltransferase] N6-S-[2-methylbutanoyl]dihydrolipoyl-L-lysine + CoA | intracellular | 2.3.1.168 | - | -
MNXR20554_i | (S)-3-methyl-2-oxovalerate + an [apo BCAA dehydrogenase E2 protein] N6-lipoyl-L-lysine <=> [lipoamide acyltransferase] N6-S-[2-methylbutanoyl]dihydrolipoyl-L-lysine + CO(2) | intracellular | 1.2.4.4 | - | -
MNXR24112_i | H(+) + pyruvate + a [pyruvate dehydrogenase E2 protein] N6-lipoyl-L-lysine <=> CO(2) + a [pyruvate dehydrogenase E2 protein] N6-S-acetyldihydrolipoyl-L-lysine | intracellular | 1.2.4.1 | MetaCyc_GHVO_1710_MONOMER or MetaCyc_GHVO_185_MONOMER | -
MNXR62612_i | Thiamine diphosphate + a [pyruvate dehydrogenase E2 protein] N6-S-acetyldihydrolipoyl-L-lysine <=> a [pyruvate dehydrogenase E2 protein] N6-lipoyl-L-lysine + 2-Hydroxyethyl-ThPP | intracellular | - | MetaCyc_GHVO_1710_MONOMER or MetaCyc_GHVO_185_MONOMER | -
2-Acetolactate pyruvate-lyase (carboxylating) | pyruvate + 2-Hydroxyethyl-ThPP <=> H(+) + 2-acetyllactate + Thiamine diphosphate | intracellular | 2.2.1.6 | YN1551_RS03060 or YN1551_RS06220 or YN1551_RS12700 | -
MNXR20389_i | glycine + a [glycine-cleavage complex H protein] N6-lipoyl-L-lysine <=> a [glycine-cleavage complex H protein] N6-aminomethyldihydrolipoyl-L-lysine + CO(2) | intracellular | 1.4.4.2 | MetaCyc_GHVO_1619_MONOMER or MetaCyc_GHVO_1617_MONOMER or MetaCyc_GHVO_1618_MONOMER | -
MNXR61480_i | CO(2) + 2 reduced ferredoxin + succinyl-CoA <=> CoA + 2 oxidized ferredoxin + 2-oxoglutarate | intracellular | 1.2.7.3 | MetaCyc_GHVO_275_MONOMER | -
MNXR57132_i | H(+) + CO(2) + reduced ferredoxin <=> oxidized ferredoxin + H2O + carbon monoxide | intracellular | 1.2.7.4 | MetaCyc_GHVO_2074_MONOMER or MetaCyc_GHVO_2771_MONOMER or MetaCyc_GHVO_2926_MONOMER or MetaCyc_GHVO_2927_MONOMER or MetaCyc_GHVO_3021_MONOMER | -